Path2Models BMID000000140580: Novobiocin biosynthesis
Organism: Bacillus cereus (strain G9842)
2 reactions and 5 genes.
The model assigns no subsystems; reactions are grouped by the KEGG pathway of their KEGG reaction, so a group may be only a fragment of its pathway. Arrows are two-way because the pipeline did not curate directions.

1. L-tyrosine:2-oxoglutarate aminotransferase, EC 2.6.1.1, 2.6.1.5, 2.6.1.57, 2.6.1.9
   2-oxoglutarate + L-tyrosine zwitterion <=> 3-(4-hydroxyphenyl)pyruvate + L-glutamate  (intracellular)
   Genes: BCG9842_B3744 or BCG9842_B2282 or BCG9842_B3771
   KEGG R00734

2. Prephenate:NAD+ oxidoreductase(decarboxylating), EC 1.3.1.12, 1.3.1.43, 1.3.1.52
   prephenate + NAD(+) <=> NADH(2-) + CO(2) + 3-(4-hydroxyphenyl)pyruvate  (intracellular)
   Genes: BCG9842_B2283 or MetaCyc_GI5L_2990_MONOMER
   KEGG R01728

Genes: BCG9842_B3744, BCG9842_B2282, BCG9842_B3771, BCG9842_B2283, MetaCyc_GI5L_2990_MONOMER